Glycolysis/gluconeogenesis in Micrococcus luteus SK58
Subsystem of AGORA2 Micrococcus luteus SK58, a genome-scale metabolic model of Micrococcus luteus SK58, version 2.01. It holds 25 reactions and 34 genes.
Reactions are grouped by the subsystem they have in other AGORA2 strains.

reaction | equation | compartment | EC | gene rule | PMID
6PHBG: 6-phospho-beta-glucosidase | Water + Salicin 6-phosphate → 2-(Hydroxymethyl)phenol + D-Glucose 6-phosphate | cytoplasm | 3.2.1.86 | - | -
G6PI: alpha-D-Glucose 6-phosphate ketol-isomerase | D-Glucose 6-phosphate ⇌ beta-D-glucose 6-phosphate | cytoplasm | 5.3.1.9 | HMPREF0569_RS04645 | -
G6PI3: beta-D-Glucose 6-phosphate ketol-isomerase | beta-D-glucose 6-phosphate ⇌ D-Fructose 6-phosphate | cytoplasm | 5.3.1.9 | HMPREF0569_RS04645 | -
PFK: Phosphofructokinase | ATP + D-Fructose 6-phosphate → ADP + D-Fructose 1,6-bisphosphate + proton | cytoplasm | 2.7.1.11 | 596312.3.517_22.peg | -
FBA: Fructose-Bisphosphate Aldolase | D-Fructose 1,6-bisphosphate ⇌ Dihydroxyacetone phosphate + Glyceraldehyde 3-phosphate | cytoplasm | 4.1.2.13 | 596312.3.1147_5.peg or 596312.3.302_4.peg | -
TPI: Triose-Phosphate Isomerase | Dihydroxyacetone phosphate ⇌ Glyceraldehyde 3-phosphate | cytoplasm | 5.3.1.1 | 596312.3.902_45.peg | -
GAPD: Glyceraldehyde-3-Phosphate Dehydrogenase | Glyceraldehyde 3-phosphate + Nicotinamide adenine dinucleotide + hydrogenphosphate ⇌ 3-Phospho-D-glyceroyl phosphate + proton + Nicotinamide adenine dinucleotide - reduced | cytoplasm | 1.2.1.12, 1.2.1.59 | 596312.3.301_14.peg or 596312.3.904_11.peg | -
GAPD_NADP: D-Glyceraldehyde-3-phosphate:NADP+ oxidoreductase(phosphorylating) | Glyceraldehyde 3-phosphate + Nicotinamide adenine dinucleotide phosphate + hydrogenphosphate ⇌ 3-Phospho-D-glyceroyl phosphate + proton + Nicotinamide adenine dinucleotide phosphate - reduced | cytoplasm | 1.2.1.13, 1.2.1.59 | 596312.3.1509_15.peg or 596312.3.301_14.peg | -
PGK: Phosphoglycerate Kinase | 3-Phospho-D-glycerate + ATP ⇌ 3-Phospho-D-glyceroyl phosphate + ADP | cytoplasm | 2.7.2.3 | 596312.3.903_30.peg | -
FBP: Fructose-Bisphosphatase | D-Fructose 1,6-bisphosphate + Water → D-Fructose 6-phosphate + hydrogenphosphate | cytoplasm | 3.1.3.11 | 596312.3.391_10.peg | -
PGI: Glucose-6-Phosphate Isomerase | D-Glucose 6-phosphate ⇌ D-Fructose 6-phosphate | cytoplasm | 5.3.1.9 | 596312.3.898_27.peg | -
PGMT: Phosphoglucomutase | D-Glucose 1-phosphate ⇌ D-Glucose 6-phosphate | cytoplasm | 5.4.2.2, 5.4.2.5, 5.4.2.8 | HMPREF0569_RS11820 | -
ALCD2x: alcohol dehydrogenase (ethanol) | Ethanol + Nicotinamide adenine dinucleotide ⇌ Acetaldehyde + proton + Nicotinamide adenine dinucleotide - reduced | cytoplasm | 1.1.1.1, 1.1.1.71 | HMPREF0569_RS11030 or HMPREF0569_RS07695 | -
ALDD2x: Aldehyde Dehydrogenase (Acetaldehyde, NAD) | Acetaldehyde + Water + Nicotinamide adenine dinucleotide → Acetate + 2 proton + Nicotinamide adenine dinucleotide - reduced | cytoplasm | 1.2.1.3, 1.2.1.5 | HMPREF0569_RS11815 or HMPREF0569_RS04355 or HMPREF0569_RS07690 | -
ACS: Acetyl Coenzyme A Synthetase | Acetate + ATP + Coenzyme A → Acetyl-CoA + AMP + Diphosphate | cytoplasm | 6.2.1.1 | HMPREF0569_RS10225 or HMPREF0569_RS07395 or HMPREF0569_RS08040 | -
ENO: Enolase | D-Glycerate 2-phosphate ⇌ Water + Phosphoenolpyruvate | cytoplasm | 4.2.1.11 | 596312.3.1346_3.peg or 596312.3.239_3.peg | -
PYK: Pyruvate Kinase | ADP + proton + Phosphoenolpyruvate → ATP + Pyruvate | cytoplasm | 2.7.1.40 | 596312.3.939_36.peg | -
LDH_L: L-Lactate Dehydrogenase | L-lactate + Nicotinamide adenine dinucleotide ⇌ proton + Nicotinamide adenine dinucleotide - reduced + Pyruvate | cytoplasm | 1.1.1.27 | HMPREF0569_RS07660 | -
GLGC: glucose-1-phosphate adenylyltransferase | ATP + D-Glucose 1-phosphate + proton → ADP alpha-D-glucoside(2-) + Diphosphate | cytoplasm | 2.7.7.27 | (HMPREF0569_RS03260 or HMPREF0569_RS07570) and unknown gene | -
HEX1: Hexokinase (D-Glucose:ATP) | ATP + D-glucose → ADP + D-Glucose 6-phosphate + proton | cytoplasm | 2.7.1.1, 2.7.1.2 | - | -
PDHc: pyruvate dehydrogenase (dihydrolipoamide dehydrogenase) | dihydrolipoamide + Nicotinamide adenine dinucleotide → proton + lipoamide + Nicotinamide adenine dinucleotide - reduced | cytoplasm | 1.8.1.4 | HMPREF0569_RS11590 or HMPREF0569_RS01755 or HMPREF0569_RS12620 | -
PEPCK: Phosphoenolpyruvate Carboxykinase (GTP) | GTP + Oxaloacetate → Carbon dioxide + GDP + Phosphoenolpyruvate | cytoplasm | 4.1.1.32 | 596312.3.2192_21.peg or 596312.3.226_21.peg or 596312.3.2396_21.peg | -
PFK_2: Phosphofructokinase | ATP + D-Tagatose 6-phosphate → ADP + proton + D-Tagatose 1,6-biphosphate | cytoplasm | 2.7.1.11 | HMPREF0569_RS02690 | -
PGM: Phosphoglycerate Mutase | D-Glycerate 2-phosphate ⇌ 3-Phospho-D-glycerate | cytoplasm | 5.4.2.1, 5.4.2.11, 5.4.2.12 | 596312.3.2221_33.peg | -
r0392: D-Glyceraldehyde:NAD+ Oxidoreductase Ec:1.2.1.3 | D-Glyceraldehyde + Water + Nicotinamide adenine dinucleotide ⇌ D-glycerate + 2 proton + Nicotinamide adenine dinucleotide - reduced | cytoplasm | 1.2.1.3 | HMPREF0569_RS04355 or HMPREF0569_RS11815 or HMPREF0569_RS07690 | -